Fatty acid synthesis in an organism or community that the file does not name
Subsystem of BbovisT2Bo (maureencarey/paradigm), a genome-scale metabolic model of an organism or community that the file does not name. It holds 30 reactions and 2 genes.
The model file names no subsystems; reactions are grouped by the subsystem or pathway that their identifiers have in BiGG, VMH, KEGG or MetaCyc, so a group may be only a fragment of its pathway.

- 14 H+ + Isobutyryl-CoA + 5 Malonyl CoA C24H33N7O19P3S + 10 NADPH => 5 CO2 + 6 CoA + Fatty acid (Iso-C14:0) + 4 H2O + 10 NADP+ in the cytoplasm. B-ketoacyl synthetase (Iso-C14:0) (EC 2.3.1.41), encoded by BBOV_III007020-t26_1-p1.
- 14 H+ + Isovaleryl-CoA + 5 Malonyl CoA C24H33N7O19P3S + 10 NADPH => 5 CO2 + 6 CoA + Fatty acid (Iso-C15:0) + 4 H2O + 10 NADP+ in the cytoplasm. B-ketoacyl synthetase (Iso-C15:0) (EC 2.3.1.41), encoded by BBOV_III007020-t26_1-p1.
- 16 H+ + Isobutyryl-CoA + 6 Malonyl CoA C24H33N7O19P3S + 11 NADPH => 6 CO2 + 7 CoA + Fatty acid (Iso-C16:1) + 5 H2O + 11 NADP+ in the cytoplasm. B-ketoacyl synthetase (Iso-C16:1) (EC 2.3.1.41), encoded by BBOV_III007020-t26_1-p1.
- 17 H+ + Isobutyryl-CoA + 6 Malonyl CoA C24H33N7O19P3S + 12 NADPH => 6 CO2 + 7 CoA + Fatty acid (iso-C16:0) + 5 H2O + 12 NADP+ in the cytoplasm. B-ketoacyl synthetase (Iso-C16:0) (EC 2.3.1.41), encoded by BBOV_III007020-t26_1-p1.
- Acetyl-CoA + 19 H+ + 7 Malonyl CoA C24H33N7O19P3S + 13 NADPH => 7 CO2 + 8 CoA + 6 H2O + Hexadecenoate (n-C16:1) + 13 NADP+ in the cytoplasm. B-ketoacyl synthetase (n-C16:1), encoded by BBOV_III007020-t26_1-p1.
- Acetoacetyl-ACP + 11 H+ + 3 Malonyl-[acyl-carrier protein] + 8 NADPH => 3 Acyl carrier protein + 3 CO2 + Decanoyl-ACP (n-C10:0ACP) + 4 H2O + 8 NADP+ in the cytoplasm. Fatty acid biosynthesis (n-C10:0), encoded by BBOV_III007020-t26_1-p1.
- Decanoyl-ACP (n-C10:0ACP) + 3 H+ + Malonyl-[acyl-carrier protein] + 2 NADPH => Acyl carrier protein + CO2 + Dodecanoyl-ACP (n-C12:0ACP) + H2O + 2 NADP+ in the cytoplasm. Fatty acid biosynthesis (n-C12:0), encoded by BBOV_III007020-t26_1-p1.
- Dodecanoyl-ACP (n-C12:0ACP) + 2 H+ + Malonyl-[acyl-carrier protein] + NADPH => Acyl carrier protein + CO2 + H2O + NADP+ + Cis-tetradec-7-enoyl-[acyl-carrier protein] (n-C14:1) in the cytoplasm. Fatty acid biosynthesis (n-C14:1), encoded by BBOV_III007020-t26_1-p1.
- Dodecanoyl-ACP (n-C12:0ACP) + 3 H+ + Malonyl-[acyl-carrier protein] + 2 NADPH => Acyl carrier protein + CO2 + H2O + Myristoyl-ACP (n-C14:0ACP) + 2 NADP+ in the cytoplasm. Fatty acid biosynthesis (n-C14:0), encoded by BBOV_III007020-t26_1-p1.
- 3 H+ + Malonyl-[acyl-carrier protein] + Myristoyl-ACP (n-C14:0ACP) + 2 NADPH => Acyl carrier protein + CO2 + H2O + 2 NADP+ + Palmitoyl-ACP (n-C16:0ACP) in the cytoplasm. Fatty acid biosynthesis (n-C16:0), encoded by BBOV_III007020-t26_1-p1.
- 2 H+ + Malonyl-[acyl-carrier protein] + NADPH + Palmitoyl-ACP (n-C16:0ACP) => (R)-3-Hydroxyoctadecanoyl-[acyl-carrier protein] + Acyl carrier protein + CO2 + NADP+ in the cytoplasm. 3-hydroxy-octadecanoyl-ACP synthesis, encoded by BBOV_III007020-t26_1-p1.
- 2 H+ + Malonyl-[acyl-carrier protein] + NADPH + Palmitoyl-ACP (n-C16:0ACP) => Acyl carrier protein + CO2 + H2O + NADP+ + Cis-octadec-11-enoyl-[acyl-carrier protein] (n-C18:1) in the cytoplasm. Fatty acid biosynthesis (n-C18:1), encoded by BBOV_III007020-t26_1-p1.
- 3 H+ + Malonyl-[acyl-carrier protein] + 2 NADPH + Palmitoyl-ACP (n-C16:0ACP) => Acyl carrier protein + CO2 + H2O + 2 NADP+ + Octadecanoyl-ACP (n-C18:0ACP) in the cytoplasm. Fatty acid biosynthesis (n-C18:0), encoded by BBOV_III007020-t26_1-p1.
- 3 H+ + Malonyl-[acyl-carrier protein] + 2 NADPH + Octadecanoyl-ACP (n-C18:0ACP) => Acyl carrier protein + Eicosanoyl-ACP (n-C20:0) + CO2 + H2O + 2 NADP+ in the cytoplasm. Fatty acid biosynthesis (n-C20:0), encoded by BBOV_III007020-t26_1-p1.
- Eicosanoyl-ACP (n-C20:0) + 3 H+ + Malonyl-[acyl-carrier protein] + 2 NADPH => Acyl carrier protein + Docosanoyl-ACP (n-C22:0) + CO2 + H2O + 2 NADP+ in the cytoplasm. Fatty acid biosynthesis (n-C22:0), encoded by BBOV_III007020-t26_1-p1.
- Docosanoyl-ACP (n-C22:0) + 3 H+ + Malonyl-[acyl-carrier protein] + 2 NADPH => Acyl carrier protein + CO2 + H2O + Tetracosanoyl-ACP (n-C24:0) + 2 NADP+ in the cytoplasm. Fatty acid biosynthesis (n-C24:0), encoded by BBOV_III007020-t26_1-p1.
- Eicosanoyl-ACP (n-C20:0) + 2 H+ + Malonyl-[acyl-carrier protein] + NADPH => Acyl carrier protein + Dosa-11-enoyl-ACP (n-C20:1) + CO2 + H2O + NADP+ in the cytoplasm. Fatty acid biosynthesis (n-C22:1), encoded by BBOV_III007020-t26_1-p1.
- 2 H+ + Malonyl-[acyl-carrier protein] + NADPH + Octadecanoyl-ACP (n-C18:0ACP) => Acyl carrier protein + Cis-eicosa-11-enoyl-[acyl-carrier protein] (n-C20:1) + CO2 + H2O + NADP+ in the cytoplasm. Fatty acid biosynthesis (n-C20:1), encoded by BBOV_III007020-t26_1-p1.
- H+ + Malonyl-[acyl-carrier protein] + Palmitoyl-ACP (n-C16:0ACP) => Acyl carrier protein + CO2 + H2O + Octadecynoyl ACP n C182ACP in the cytoplasm. Fatty acid biosynthesis (n-C18:2), encoded by BBOV_III007020-t26_1-p1.
- 2 H+ + Malonyl-[acyl-carrier protein] + Myristoyl-ACP (n-C14:0ACP) + NADPH => Acyl carrier protein + CO2 + H2O + Cis-hexadec-9-enoyl-[acyl-carrier protein] (n-C16:1) + NADP+ in the cytoplasm. Fatty acid biosynthesis (n-C16:1), encoded by BBOV_III007020-t26_1-p1.
- 2 H+ + Malonyl-[acyl-carrier protein] + Myristoyl-ACP (n-C14:0ACP) + NADPH => R-3-hydroxypalmitoyl-[acyl-carrier protein] + Acyl carrier protein + CO2 + NADP+ in the cytoplasm. 3-hydroxy-palmetoyl-ACP synthesis, encoded by BBOV_III007020-t26_1-p1.
- 2-Methylbutanoyl-CoA + 16 H+ + 6 Malonyl CoA C24H33N7O19P3S + 11 NADPH => 6 CO2 + 7 CoA + Fatty acid (Anteiso-C17:1) + 5 H2O + 11 NADP+ in the cytoplasm. B-ketoacyl synthetase (Anteiso-C17:1) (EC 2.3.1.41), encoded by BBOV_III007020-t26_1-p1.
- 17 H+ + Isovaleryl-CoA + 6 Malonyl CoA C24H33N7O19P3S + 12 NADPH => 6 CO2 + 7 CoA + Fatty acid (Iso-C17:0) + 5 H2O + 12 NADP+ in the cytoplasm. B-ketoacyl synthetase (Iso-C17:0) (EC 2.3.1.41), encoded by BBOV_III007020-t26_1-p1.
- Acetyl-CoA + 23 H+ + 8 Malonyl CoA C24H33N7O19P3S + 16 NADPH => 8 CO2 + 9 CoA + 7 H2O + 16 NADP+ + Octadecanoate (n-C18:0) in the cytoplasm. B-ketoacyl synthetase (octadecanoate) (EC 2.3.1.41), encoded by BBOV_III007020-t26_1-p1.
- Acetyl-CoA + 22 H+ + 8 Malonyl CoA C24H33N7O19P3S + 15 NADPH => 8 CO2 + 9 CoA + 7 H2O + 15 NADP+ + Octadecenoate (n-C18:1) in the cytoplasm. B-ketoacyl synthetase (n-C18:1), encoded by BBOV_III007020-t26_1-p1.
- 2-Methylbutanoyl-CoA + 14 H+ + 5 Malonyl CoA C24H33N7O19P3S + 10 NADPH => 5 CO2 + 6 CoA + Fatty acid (Anteiso-C15:0) + 4 H2O + 10 NADP+ in the cytoplasm. B-ketoacyl synthetase (Anteiso-C15:0) (EC 2.3.1.41), encoded by BBOV_III007020-t26_1-p1.
- H+ + NADPH + Trans-Octadec-2-enoyl-CoA => NADP+ + Stearoyl-CoA (n-C18:0CoA) in the cytoplasm. Trans-2-enoyl-CoA reductase (18:0) (NADPH) (EC 1.3.1.93, 1.3.1.38), encoded by BBOV_III001830-t26_1-p1.
- 2-Methylbutanoyl-CoA + 17 H+ + 6 Malonyl CoA C24H33N7O19P3S + 12 NADPH => 6 CO2 + 7 CoA + Fatty acid (Anteiso-C17:0) + 5 H2O + 12 NADP+ in the cytoplasm. B-ketoacyl synthetase (Anteiso-C17:0) (EC 2.3.1.41), encoded by BBOV_III007020-t26_1-p1.
- 16 H+ + Isovaleryl-CoA + 6 Malonyl CoA C24H33N7O19P3S + 11 NADPH => 6 CO2 + 7 CoA + Fatty acid (Iso-C17:1) + 5 H2O + 11 NADP+ in the cytoplasm. B-ketoacyl synthetase (Iso-C17:1) (EC 2.3.1.41), encoded by BBOV_III007020-t26_1-p1.
- ATP + CoA + Decanoate (n-C10:0) => AMP + Decanoyl-CoA (n-C10:0CoA) + Diphosphate in the cytoplasm. Butyrate Coenzyme A Ligase, no gene assigned.